One subsystem of Generated by homology with MetaCyc database (JunGeng/Microbiota-D3), a genome-scale metabolic model of Streptococcus sp. M143: 5 reactions and 6 genes.

- alpha-D-glucosamine 6-phosphate + H2O <=> ammonium + beta-D-fructofuranose 6-phosphate in the system. glucosamine 6-phosphate isomerase;glucosamine-6-phosphate deaminase (EC 3.5.99.6), encoded by WP_000864605.1.
- D-glucose-6-phosphate <=> beta-D-fructofuranose 6-phosphate in the system. phosphohexose isomerase;phosphoglucose isomerase;glucose-6-phosphate isomerase;Glucose-6-phosphate isomerase;glucose 6-phosphate isomerase (EC 5.3.1.9), encoded by WP_000018244.1.
- ATP + D-Glucose => ADP + D-glucose-6-phosphate + H+ in the system. glucokinase;alpha-D-glucopyranose 6-kinase;ATP:D-glucose 6-phosphotransferase;hexokinase (EC 2.7.1.1, 2.7.1.2), encoded by WP_000078548.1 or WP_000150267.1.
- N-acetyl-alpha-D-glucosamine 1-phosphate + H+ + UTP => diphosphate + UDP-N-acetyl-alpha-D-glucosamine in the system. UDP-N-acetylglucosamine pyrophosphorylase;N-acetylglucosamine-1-phosphate uridylyltransferase;N-acetylglucosamine-1-phosphate uridyltransferase;UDP-N-acetylglucosamine diphosphorylase (EC 2.7.7.23), encoded by WP_000073752.1.
- UDP-N-acetyl-alpha-D-glucosamine <=> UDP-N-acetyl-alpha-D-galactosamine in the system. UDP-N-acetylglucosamine C4-epimerase;UDP-N-acetylgalactosamine 4-epimerase;UDP-N-acetylglucosamine 4-epimerase;UDP-N-acetylglucosamine 4'-epimerase;UDP-N-acetyl-glucosamine 4-epimerase (EC 5.1.3.7), encoded by WP_001156517.1.

Subsystem: UDP-N-acetyl-D-galactosamine biosynthesis II